1263018.0 (lanl/friendlyNets): Transport
Organism: Firmicutes bacterium CAG:321
61 reactions and 7 genes.
The model file names no subsystems; reactions are grouped by the subsystem or pathway that their identifiers have in BiGG, VMH, KEGG or MetaCyc, so a group may be only a fragment of its pathway.

1. Lead (Pb+2) ABC transporter (rxn10344_c0)
   Pb [cytosol] + H2O [cytosol] + ATP [cytosol] -> ADP [cytosol] + Pb [extracellular space] + Phosphate [cytosol] + H+ [cytosol]
   Genes: CDE39442.1 or CDE39409.1

2. Cadmium-translocating P-type ATPase (rxn05516_c0), EC 3.6.3.3, 3.6.3.46, 3.A.3.-.-
   Cd2+ [cytosol] + H2O [cytosol] + ATP [cytosol] -> Cd2+ [extracellular space] + ADP [cytosol] + Phosphate [cytosol] + H+ [cytosol]
   Genes: CDE39442.1 or CDE39409.1

3. Na+/glutamate symport (rxn05298_c0)
   L-Glutamate [extracellular space] + Na+ [extracellular space] <-> Na+ [cytosol] + L-Glutamate [cytosol]
   Genes: CDE39083.1

4. phosphate-transporting ATPase (rxn05145_c0), EC 3.6.3.27, 3.A.1.7.-, 7.3.2.1
   Phosphate [extracellular space] + H2O [cytosol] + ATP [cytosol] -> ADP [cytosol] + 2 Phosphate [cytosol] + H+ [cytosol]
   Genes: CDE39285.1

5. formate transport in via proton symport (rxn05559_c0)
   Formate [extracellular space] + H+ [extracellular space] <-> Formate [cytosol] + H+ [cytosol]
   Genes: CDE39057.1

6. Mercury (Hg+2) ABC transporter (periplasm) (rxn08715_c0)
   Hg2+ [cytosol] + H2O [cytosol] + ATP [cytosol] -> Hg2+ [extracellular space] + ADP [cytosol] + Phosphate [cytosol] + H+ [cytosol]
   Genes: CDE39442.1 or CDE39409.1

7. Biotin ABC transporter (rxn05223_c0)
   BIOT [extracellular space] + H2O [cytosol] + ATP [cytosol] -> BIOT [cytosol] + ADP [cytosol] + Phosphate [cytosol] + H+ [cytosol]
   Genes: CDE39659.1

8. H2Ot5 (rxn05319_c0)
   H2O [cytosol] -> H2O [extracellular space]

9. Mg2+-importing ATPase (rxn08924_c0), EC 3.6.3.2, 7.2.2.m
   Mg [extracellular space] + H2O [cytosol] + ATP [cytosol] -> Mg [cytosol] + ADP [cytosol] + Phosphate [cytosol] + H+ [cytosol]

10. ATP phosphohydrolase (ferric-ion-transporting) (rxn05195_c0), EC 3.6.3.30, 7.2.2.e
   fe3 [extracellular space] + H2O [cytosol] + ATP [cytosol] -> fe3 [cytosol] + ADP [cytosol] + Phosphate [cytosol] + H+ [cytosol]

11. CO2 transporter via diffusion (rxn05467_c0)
   CO2 [extracellular space] <-> CO2 [cytosol]

12. 4-Hydroxybenzoate transport via proton symport (rxn12549_c0)
   H+ [extracellular space] + 4-Hydroxybenzoate [extracellular space] -> 4-Hydroxybenzoate [cytosol] + H+ [cytosol]

13. CoA transporter (rxn10832_c0)
   CoA [extracellular space] -> CoA [cytosol]

14. Glycogen transport via proton symport (rxn12627_c0)
   H+ [extracellular space] + Glycogen [extracellular space] -> Glycogen [cytosol] + H+ [cytosol]

15. GTP transport via diffusion (extracellular to periplasm) (rxn08680_c0)
   GTP [extracellular space] -> GTP [cytosol]

16. zinc (Zn+2) transport out via proton antiport (periplasm) (rxn09389_c0)
   Zn2+ [extracellular space] + H+ [cytosol] -> Zn2+ [cytosol] + H+ [extracellular space]

17. Trimetaphosphate transport in via proton symport (rxn05722_c0)
   H+ [extracellular space] + Thiamine phosphate [extracellular space] -> Thiamine phosphate [cytosol] + H+ [cytosol]

18. oligopeptide-transporting ATPase (rxn05535_c0), EC 3.6.3.23, 3.A.1.5.-
   H2O [cytosol] + ATP [cytosol] + Gly-Met [extracellular space] -> ADP [cytosol] + Phosphate [cytosol] + H+ [cytosol] + Gly-Met [cytosol]

19. Transport of 7,8-diaminononanoate, extracellular (rxn09689_c0)
   7-8-Diaminononanoate [cytosol] + H+ [cytosol] -> H+ [extracellular space] + 7-8-Diaminononanoate [extracellular space]

20. S-adenosylmethionine permease SAM3 (rxn09696_c0)
   S-Adenosyl-L-methionine [extracellular space] + H+ [extracellular space] -> S-Adenosyl-L-methionine [cytosol] + H+ [cytosol]

21. Branched chain amino acid:H+ symporter (Isoleucine) (rxn05244_c0)
   H+ [extracellular space] + L-Isoleucine [extracellular space] -> H+ [cytosol] + L-Isoleucine [cytosol]

22. dTTP reversible uniport (rxn09686_c0)
   TTP [extracellular space] -> TTP [cytosol]

23. calcium / sodium antiporter (1:1) (rxn08188_c0)
   Ca2+ [extracellular space] + Na+ [cytosol] -> Ca2+ [cytosol] + Na+ [extracellular space]

24. 4-Aminobenzoate mitochondrial transport via symport (rxn10421_c0)
   H+ [extracellular space] + ABEE [extracellular space] -> H+ [cytosol] + ABEE [cytosol]

25. Heme transport via ABC system (rxn05148_c0)
   H2O [cytosol] + ATP [cytosol] + Heme [extracellular space] -> ADP [cytosol] + Phosphate [cytosol] + Heme [cytosol] + H+ [cytosol]

26. CMP transport in/out via proton symport (rxn05525_c0)
   CMP [extracellular space] + H+ [extracellular space] -> CMP [cytosol] + H+ [cytosol]

27. GABA-specific permease (rxn09702_c0)
   H+ [extracellular space] + 5-Aminolevulinate [extracellular space] -> H+ [cytosol] + 5-Aminolevulinate [cytosol]

28. L-lysine transport in via proton symport (periplasm) (rxn08854_c0)
   L-Lysine [extracellular space] + H+ [extracellular space] -> L-Lysine [cytosol] + H+ [cytosol]

29. L-tryptophan transport in via proton symport (rxn05663_c0), EC 2.A.3.1.-
   L-Tryptophan [extracellular space] + H+ [extracellular space] -> L-Tryptophan [cytosol] + H+ [cytosol]

30. NADP transporter (rxn13360_c0)
   NADP [extracellular space] -> NADP [cytosol]

31. Glycine betaine transport via proton symport, reversible (rxn05579_c0), EC 2.A.1.6.-
   H+ [extracellular space] + BET [extracellular space] -> H+ [cytosol] + BET [cytosol]

32. manganese transport in via proton symport (rxn05618_c0), EC 2.A.55.-.-
   Mn2+ [extracellular space] + H+ [extracellular space] -> Mn2+ [cytosol] + H+ [cytosol]

33. cobalt (Co+2) transport via diffusion (extracellular to periplasm) (rxn08241_c0)
   Co2+ [extracellular space] -> Co2+ [cytosol]

34. spermidine transport in via proton antiport (rxn05652_c0)
   H+ [cytosol] + Spermidine [extracellular space] -> H+ [extracellular space] + Spermidine [cytosol]

35. oligopeptide-transporting ATPase (rxn05544_c0), EC 3.6.3.23, 3.A.1.5.-
   H2O [cytosol] + ATP [cytosol] + Ala-Leu [extracellular space] -> ADP [cytosol] + Phosphate [cytosol] + H+ [cytosol] + Ala-Leu [cytosol]

36. Transport of 8-amino-7-oxononanoate, extracellular (rxn09701_c0)
   H+ [extracellular space] + 8-Amino-7-oxononanoate [extracellular space] -> H+ [cytosol] + 8-Amino-7-oxononanoate [cytosol]

37. Dinucleoside transport (dATP) (rxn12647_c0)
   dATP [extracellular space] -> dATP [cytosol]

38. phosphate transport in/out via three Na+ symporter (rxn05313_c0), EC 2.A.58.-.-
   Phosphate [cytosol] + 3 Na+ [cytosol] -> Phosphate [extracellular space] + 3 Na+ [extracellular space]

39. Dipeptide transport via ABC system (gly-pro-L) (rxn05538_c0), EC 3.A.1.5.-
   H2O [cytosol] + ATP [cytosol] + gly-pro-L [extracellular space] -> ADP [cytosol] + Phosphate [cytosol] + H+ [cytosol] + gly-pro-L [cytosol]

40. TYRt6 (rxn05301_c0), EC 2.A.3.1.-
   H+ [extracellular space] + L-Tyrosine [extracellular space] -> H+ [cytosol] + L-Tyrosine [cytosol]

41. potassium sodium antiporter (rxn10820_c0)
   K+ [extracellular space] + Na+ [cytosol] -> K+ [cytosol] + Na+ [extracellular space]

42. M-diaminopimelic acid ABC transport (periplasm) (rxn08304_c0), EC 7.4.2.-
   H2O [cytosol] + ATP [cytosol] + meso-2,6-Diaminopimelate [extracellular space] -> ADP [cytosol] + Phosphate [cytosol] + H+ [cytosol] + meso-2,6-Diaminopimelate [cytosol]

43. L-valine transport in via proton symport (rxn05669_c0)
   H+ [extracellular space] + L-Valine [extracellular space] -> H+ [cytosol] + L-Valine [cytosol]

44. folate transport via proton simport (rxn05255_c0)
   H+ [extracellular space] + Folate [extracellular space] -> H+ [cytosol] + Folate [cytosol]

45. Dipeptide transport via ABC system (gly-asn) (rxn05546_c0), EC 3.A.1.5.-
   H2O [cytosol] + ATP [cytosol] + gly-asn-L [extracellular space] -> ADP [cytosol] + Phosphate [cytosol] + H+ [cytosol] + gly-asn-L [cytosol]

46. oligopeptide-transporting ATPase (rxn05543_c0), EC 3.6.3.23, 3.A.1.5.-
   H2O [cytosol] + ATP [cytosol] + Ala-His [extracellular space] -> ADP [cytosol] + Phosphate [cytosol] + H+ [cytosol] + Ala-His [cytosol]

47. PHEt6 (rxn05306_c0), EC 2.A.3.1.-
   L-Phenylalanine [extracellular space] + H+ [extracellular space] -> L-Phenylalanine [cytosol] + H+ [cytosol]

48. 1,2 diacylglycerol transport via flipping (periplasm to cytoplasm, n-C18:0) (rxn07917_c0)
   1,2-Diacyl-sn-glycerol dioctadecanoyl [extracellular space] -> 1,2-Diacyl-sn-glycerol dioctadecanoyl [cytosol]

49. Reduced glutathione via ABC system (periplasm) (rxn08676_c0), EC 7.4.2.i
   H2O [cytosol] + ATP [cytosol] + GSH [extracellular space] -> ADP [cytosol] + Phosphate [cytosol] + GSH [cytosol] + H+ [cytosol]

50. 2-Aminoethylphosphonate transport via ABC system (rxn30453_c0)
   H2O [cytosol] + ATP [cytosol] + Ciliatine [extracellular space] -> Ciliatine [cytosol] + ADP [cytosol] + Phosphate [cytosol] + H+ [cytosol]

51. D-alanyl-D-alanine (DalaDala) transport via ABC system (periplasm) (rxn08098_c0), EC 3.6.3.23
   H2O [cytosol] + ATP [cytosol] + Ala-Ala [extracellular space] -> ADP [cytosol] + Phosphate [cytosol] + H+ [cytosol] + Ala-Ala [cytosol]

52. Chloride/proton antiport (rxn08233_c0)
   H+ [cytosol] + 2 Cl- [extracellular space] -> H+ [extracellular space] + 2 Cl- [cytosol]

53. magnesium (Mg+2) transport in/out via proton antiport (periplasm) (rxn08921_c0)
   2 H+ [cytosol] + Mg [extracellular space] -> 2 H+ [extracellular space] + Mg [cytosol]

54. TRANS-RXNBWI-115525 (rxn29260_c0)
   H+ [cytosol] + fe3 [extracellular space] -> H+ [extracellular space] + fe3 [cytosol]

55. Transport of Fe2+ (rxn08473_c0)
   H+ [extracellular space] + Fe2+ [extracellular space] -> H+ [cytosol] + Fe2+ [cytosol]

56. Copper transport via ABC system (rxn10481_c0)
   Cu2+ [extracellular space] + H2O [cytosol] + ATP [cytosol] -> Cu2+ [cytosol] + ADP [cytosol] + Phosphate [cytosol] + H+ [cytosol]
   Genes: CDE39442.1 or CDE39409.1

57. Copper-transporting ATPase (rxn05528_c0), EC 3.6.3.-, 3.6.3.4, 3.A.3.-.-
   H2O [cytosol] + ATP [cytosol] + Cu2+ [cytosol] -> ADP [cytosol] + Phosphate [cytosol] + Cu2+ [extracellular space] + H+ [cytosol]
   Genes: CDE39442.1 or CDE39409.1

58. arginine/ornithine antiporter (periplasm) (rxn08153_c0)
   L-Arginine [extracellular space] + Ornithine [cytosol] <-> L-Arginine [cytosol] + Ornithine [extracellular space]
   Genes: CDE39307.1

59. ornithine transport via diffusion (extracellular to periplasm) (rxn09048_c0)
   Ornithine [extracellular space] -> Ornithine [cytosol]

60. cytochrome-aa oxidase (2 protons translocated) (rxn14424_c0)
   cytochrome-aa-red [cytosol] + 0.5 O2 [cytosol] + 4 H+ [cytosol] -> cytochrome-aa-ox [cytosol] + H2O [cytosol] + 2 H+ [extracellular space]

61. cytochrome-aa reductase (menaquinol: 2 protons) (rxn14423_c0)
   Menaquinol 8 [cytosol] + cytochrome-aa-ox [cytosol] -> 2 H+ [extracellular space] + Menaquinone 8 [cytosol] + cytochrome-aa-red [cytosol]